One subsystem of Serinicoccus-marinus (paromita98/RECONSTRUCTION-OF-GENOME-SCALE-METABOLIC-MODEL), a genome-scale metabolic model of Serinicoccus marinus: 6 reactions.

1. Catechol:oxygen 2,3-oxidoreductase(decyclizing), EC 1.13.11.2
   O2 + Catechol => H+ + 2-Hydroxymuconic semialdehyde  (cytosol)

2. 3-Methylcatechol:oxygen 2,3-oxidoreductase(decyclizing), EC 1.13.11.2
   O2 + 3-Methylcatechol => H+ + 2-Hydroxy-6-oxo-hept-2,4-dienoate  (cytosol)

3. 4-Methylcatechol:oxygen 2,3-oxidoreductase(decyclizing), EC 1.13.11.2
   O2 + 4-Methylcatechol => H+ + 2-Hydroxy-5-methyl-cis,cis-muconic semialdehyde  (cytosol)

4. rxn03704, EC 1.13.11.2
   O2 + 3-Vinylcatechol => H+ + 2-Hydroxy-6-oxoocta-2,4,7-trienoate  (cytosol)

5. rxn03706, EC 1.13.11.2
   O2 + 4-Chlorocatechol => H+ + 5-Chloro-2-hydroxymuconic semialdehyde  (cytosol)

6. 2,3-dihydroxybenzenesulfonate 2,3-dioxygenase, EC 1.13.11.2
   H2O + O2 + 3-Sulfocatechol => 2 H+ + Sulfite + 2-Hydroxymuconate  (cytosol)

Subsystem: catechol degradation to 2-hydroxypentadienoate I